modelSCE_Hemoglobin (edkerk/pcSecYeastSpecies): Reactions with no subsystem (part 81 of 121)
Organism: Saccharomyces cerevisiae S288C
21256 reactions and 874 genes.

18053. YPR183W_Post_translation_PSTA_sec_RAC_complex
   YPR183W_peptide -> YPR183W_translocate_1  (cytoplasm)

18054. YPR183W_Post_translation_PSTA_sec_Ssa1_Ydj1_Snl1_complex
   H2O + ATP + YPR183W_translocate_1 -> H+ + phosphate + ADP + YPR183W_translocate_2  (cytoplasm)

18055. YPR183W_Post_translation_PSTA_sec_SEC61SEC63C_complex
   YPR183W_translocate_2 -> YPR183W_translocate_3  (cytoplasm)

18056. YPR184W folding into c
   YPR184W_peptide -> YPR184W_folding  (cytoplasm)

18057. YPR184W Misfolding
   YPR184W_folding -> YPR184W_misfolding  (cytoplasm)

18058. YPR184W Misfolding
   YPR184W_misfolding -> YPR184W_subunit  (cytoplasm)

18059. r_YPR184W_subunit_degradation
   1996 H2O + 1996 ATP + YPR184W_subunit -> 1996 H+ + 1996 phosphate + 94 L-glutamate + 27 L-methionine + 84 L-alanine + 41 L-glutamine + 1996 ADP + 110 L-aspartate + 93 L-glycine + 75 L-arginine + 89 L-asparagine + 123 L-serine + 20 L-cysteine + 41 L-histidine + 96 L-isoleucine + 84 L-proline + 67 L-threonine + 27 L-tryptophan + 78 L-tyrosine + 148 L-leucine + 86 L-lysine + 70 L-phenylalanine + 84 L-valine  (cytoplasm)

18060. YPR192W_Post_translation_PSTA_sec_RAC_complex
   YPR192W_peptide -> YPR192W_translocate_1  (cytoplasm)

18061. YPR192W_Post_translation_PSTA_sec_Ssa1_Ydj1_Snl1_complex
   H2O + ATP + YPR192W_translocate_1 -> H+ + phosphate + ADP + YPR192W_translocate_2  (cytoplasm)

18062. YPR192W_Post_translation_PSTA_sec_SEC61SEC63C_complex
   YPR192W_translocate_2 -> YPR192W_translocate_3  (cytoplasm)

18063. r_YBR110W_peptide_translation
   1802 H2O + 901 ATP + 901 GTP + 17 Ala-tRNA(Ala) + 16 Arg-tRNA(Arg) + 16 Asn-tRNA(Asn) + 25 Asp-tRNA(Asp) + 7 Cys-tRNA(Cys) + 15 Gln-tRNA(Gln) + 20 Glu-tRNA(Glu) + 22 Gly-tRNA(Gly) + 11 His-tRNA(His) + 40 Ile-tRNA(Ile) + 58 Leu-tRNA(Leu) + 38 Lys-tRNA(Lys) + 13 Met-tRNA(Met) + 22 Phe-tRNA(Phe) + 21 Pro-tRNA(Pro) + 31 Ser-tRNA(Ser) + 17 Thr-tRNA(Thr) + 8 Trp-tRNA(Trp) + 24 Tyr-tRNA(Tyr) + 29 Val-tRNA(Val) -> 1802 H+ + 1802 phosphate + 901 ADP + 901 GDP + 17 tRNA(Ala) + 16 tRNA(Arg) + 16 tRNA(Asn) + 25 tRNA(Asp) + 7 tRNA(Cys) + 15 tRNA(Gln) + 20 tRNA(Glu) + 22 tRNA(Gly) + 11 tRNA(His) + 40 tRNA(Ile) + 58 tRNA(Leu) + 38 tRNA(Lys) + 13 tRNA(Met) + 22 tRNA(Phe) + 21 tRNA(Pro) + 31 tRNA(Ser) + 17 tRNA(Thr) + 8 tRNA(Trp) + 24 tRNA(Tyr) + 29 tRNA(Val) + YBR110W_peptide  (cytoplasm)

18064. r_YBR111C_peptide_translation
   930 H2O + 465 ATP + 465 GTP + 10 Ala-tRNA(Ala) + 12 Arg-tRNA(Arg) + 9 Asn-tRNA(Asn) + 16 Asp-tRNA(Asp) + 4 Cys-tRNA(Cys) + 10 Gln-tRNA(Gln) + 19 Glu-tRNA(Glu) + 16 Gly-tRNA(Gly) + 3 His-tRNA(His) + 18 Ile-tRNA(Ile) + 19 Leu-tRNA(Leu) + 21 Lys-tRNA(Lys) + 7 Met-tRNA(Met) + 8 Phe-tRNA(Phe) + 11 Pro-tRNA(Pro) + 12 Ser-tRNA(Ser) + 13 Thr-tRNA(Thr) + 2 Trp-tRNA(Trp) + 5 Tyr-tRNA(Tyr) + 17 Val-tRNA(Val) -> 930 H+ + 930 phosphate + 465 ADP + 465 GDP + 10 tRNA(Ala) + 12 tRNA(Arg) + 9 tRNA(Asn) + 16 tRNA(Asp) + 4 tRNA(Cys) + 10 tRNA(Gln) + 19 tRNA(Glu) + 16 tRNA(Gly) + 3 tRNA(His) + 18 tRNA(Ile) + 19 tRNA(Leu) + 21 tRNA(Lys) + 7 tRNA(Met) + 8 tRNA(Phe) + 11 tRNA(Pro) + 12 tRNA(Ser) + 13 tRNA(Thr) + 2 tRNA(Trp) + 5 tRNA(Tyr) + 17 tRNA(Val) + YBR111C_peptide  (cytoplasm)

18065. r_YBR115C_peptide_translation
   5574 H2O + 2787 ATP + 2787 GTP + 91 Ala-tRNA(Ala) + 61 Arg-tRNA(Arg) + 80 Asn-tRNA(Asn) + 97 Asp-tRNA(Asp) + 14 Cys-tRNA(Cys) + 42 Gln-tRNA(Gln) + 75 Glu-tRNA(Glu) + 90 Gly-tRNA(Gly) + 26 His-tRNA(His) + 81 Ile-tRNA(Ile) + 142 Leu-tRNA(Leu) + 86 Lys-tRNA(Lys) + 22 Met-tRNA(Met) + 61 Phe-tRNA(Phe) + 74 Pro-tRNA(Pro) + 95 Ser-tRNA(Ser) + 86 Thr-tRNA(Thr) + 18 Trp-tRNA(Trp) + 51 Tyr-tRNA(Tyr) + 101 Val-tRNA(Val) -> 5574 H+ + 5574 phosphate + 2787 ADP + 2787 GDP + 91 tRNA(Ala) + 61 tRNA(Arg) + 80 tRNA(Asn) + 97 tRNA(Asp) + 14 tRNA(Cys) + 42 tRNA(Gln) + 75 tRNA(Glu) + 90 tRNA(Gly) + 26 tRNA(His) + 81 tRNA(Ile) + 142 tRNA(Leu) + 86 tRNA(Lys) + 22 tRNA(Met) + 61 tRNA(Phe) + 74 tRNA(Pro) + 95 tRNA(Ser) + 86 tRNA(Thr) + 18 tRNA(Trp) + 51 tRNA(Tyr) + 101 tRNA(Val) + YBR115C_peptide  (cytoplasm)

18066. r_YBR117C_peptide_translation
   2730 H2O + 1365 ATP + 1365 GTP + 53 Ala-tRNA(Ala) + 28 Arg-tRNA(Arg) + 26 Asn-tRNA(Asn) + 41 Asp-tRNA(Asp) + 3 Cys-tRNA(Cys) + 27 Gln-tRNA(Gln) + 41 Glu-tRNA(Glu) + 61 Gly-tRNA(Gly) + 18 His-tRNA(His) + 35 Ile-tRNA(Ile) + 57 Leu-tRNA(Leu) + 40 Lys-tRNA(Lys) + 13 Met-tRNA(Met) + 30 Phe-tRNA(Phe) + 34 Pro-tRNA(Pro) + 59 Ser-tRNA(Ser) + 34 Thr-tRNA(Thr) + 9 Trp-tRNA(Trp) + 29 Tyr-tRNA(Tyr) + 44 Val-tRNA(Val) -> 2730 H+ + 2730 phosphate + 1365 ADP + 1365 GDP + 53 tRNA(Ala) + 28 tRNA(Arg) + 26 tRNA(Asn) + 41 tRNA(Asp) + 3 tRNA(Cys) + 27 tRNA(Gln) + 41 tRNA(Glu) + 61 tRNA(Gly) + 18 tRNA(His) + 35 tRNA(Ile) + 57 tRNA(Leu) + 40 tRNA(Lys) + 13 tRNA(Met) + 30 tRNA(Phe) + 34 tRNA(Pro) + 59 tRNA(Ser) + 34 tRNA(Thr) + 9 tRNA(Trp) + 29 tRNA(Tyr) + 44 tRNA(Val) + YBR117C_peptide  (cytoplasm)

18067. r_YBR121C_peptide_translation
   2674 H2O + 1337 ATP + 1337 GTP + 49 Ala-tRNA(Ala) + 36 Arg-tRNA(Arg) + 23 Asn-tRNA(Asn) + 49 Asp-tRNA(Asp) + 6 Cys-tRNA(Cys) + 16 Gln-tRNA(Gln) + 61 Glu-tRNA(Glu) + 41 Gly-tRNA(Gly) + 13 His-tRNA(His) + 37 Ile-tRNA(Ile) + 56 Leu-tRNA(Leu) + 60 Lys-tRNA(Lys) + 13 Met-tRNA(Met) + 33 Phe-tRNA(Phe) + 30 Pro-tRNA(Pro) + 39 Ser-tRNA(Ser) + 30 Thr-tRNA(Thr) + 7 Trp-tRNA(Trp) + 18 Tyr-tRNA(Tyr) + 51 Val-tRNA(Val) -> 2674 H+ + 2674 phosphate + 1337 ADP + 1337 GDP + 49 tRNA(Ala) + 36 tRNA(Arg) + 23 tRNA(Asn) + 49 tRNA(Asp) + 6 tRNA(Cys) + 16 tRNA(Gln) + 61 tRNA(Glu) + 41 tRNA(Gly) + 13 tRNA(His) + 37 tRNA(Ile) + 56 tRNA(Leu) + 60 tRNA(Lys) + 13 tRNA(Met) + 33 tRNA(Phe) + 30 tRNA(Pro) + 39 tRNA(Ser) + 30 tRNA(Thr) + 7 tRNA(Trp) + 18 tRNA(Tyr) + 51 tRNA(Val) + YBR121C_peptide  (cytoplasm)

18068. r_YBR126C_peptide_translation
   1986 H2O + 993 ATP + 993 GTP + 23 Ala-tRNA(Ala) + 15 Arg-tRNA(Arg) + 30 Asn-tRNA(Asn) + 24 Asp-tRNA(Asp) + 4 Cys-tRNA(Cys) + 18 Gln-tRNA(Gln) + 35 Glu-tRNA(Glu) + 31 Gly-tRNA(Gly) + 15 His-tRNA(His) + 30 Ile-tRNA(Ile) + 46 Leu-tRNA(Leu) + 32 Lys-tRNA(Lys) + 9 Met-tRNA(Met) + 24 Phe-tRNA(Phe) + 19 Pro-tRNA(Pro) + 39 Ser-tRNA(Ser) + 26 Thr-tRNA(Thr) + 10 Trp-tRNA(Trp) + 21 Tyr-tRNA(Tyr) + 45 Val-tRNA(Val) -> 1986 H+ + 1986 phosphate + 993 ADP + 993 GDP + 23 tRNA(Ala) + 15 tRNA(Arg) + 30 tRNA(Asn) + 24 tRNA(Asp) + 4 tRNA(Cys) + 18 tRNA(Gln) + 35 tRNA(Glu) + 31 tRNA(Gly) + 15 tRNA(His) + 30 tRNA(Ile) + 46 tRNA(Leu) + 32 tRNA(Lys) + 9 tRNA(Met) + 24 tRNA(Phe) + 19 tRNA(Pro) + 39 tRNA(Ser) + 26 tRNA(Thr) + 10 tRNA(Trp) + 21 tRNA(Tyr) + 45 tRNA(Val) + YBR126C_peptide  (cytoplasm)

18069. r_YBR127C_peptide_translation
   2074 H2O + 1037 ATP + 1037 GTP + 36 Ala-tRNA(Ala) + 33 Arg-tRNA(Arg) + 23 Asn-tRNA(Asn) + 36 Asp-tRNA(Asp) + Cys-tRNA(Cys) + 16 Gln-tRNA(Gln) + 44 Glu-tRNA(Glu) + 37 Gly-tRNA(Gly) + 7 His-tRNA(His) + 42 Ile-tRNA(Ile) + 42 Leu-tRNA(Leu) + 26 Lys-tRNA(Lys) + 13 Met-tRNA(Met) + 20 Phe-tRNA(Phe) + 27 Pro-tRNA(Pro) + 33 Ser-tRNA(Ser) + 31 Thr-tRNA(Thr) + Trp-tRNA(Trp) + 19 Tyr-tRNA(Tyr) + 31 Val-tRNA(Val) -> 2074 H+ + 2074 phosphate + 1037 ADP + 1037 GDP + 36 tRNA(Ala) + 33 tRNA(Arg) + 23 tRNA(Asn) + 36 tRNA(Asp) + tRNA(Cys) + 16 tRNA(Gln) + 44 tRNA(Glu) + 37 tRNA(Gly) + 7 tRNA(His) + 42 tRNA(Ile) + 42 tRNA(Leu) + 26 tRNA(Lys) + 13 tRNA(Met) + 20 tRNA(Phe) + 27 tRNA(Pro) + 33 tRNA(Ser) + 31 tRNA(Thr) + tRNA(Trp) + 19 tRNA(Tyr) + 31 tRNA(Val) + YBR127C_peptide  (cytoplasm)

18070. r_YBR132C_peptide_translation
   2390 H2O + 1195 ATP + 1195 GTP + 42 Ala-tRNA(Ala) + 24 Arg-tRNA(Arg) + 25 Asn-tRNA(Asn) + 25 Asp-tRNA(Asp) + 14 Cys-tRNA(Cys) + 14 Gln-tRNA(Gln) + 28 Glu-tRNA(Glu) + 39 Gly-tRNA(Gly) + 11 His-tRNA(His) + 52 Ile-tRNA(Ile) + 57 Leu-tRNA(Leu) + 28 Lys-tRNA(Lys) + 12 Met-tRNA(Met) + 42 Phe-tRNA(Phe) + 26 Pro-tRNA(Pro) + 45 Ser-tRNA(Ser) + 29 Thr-tRNA(Thr) + 11 Trp-tRNA(Trp) + 31 Tyr-tRNA(Tyr) + 42 Val-tRNA(Val) -> 2390 H+ + 2390 phosphate + 1195 ADP + 1195 GDP + 42 tRNA(Ala) + 24 tRNA(Arg) + 25 tRNA(Asn) + 25 tRNA(Asp) + 14 tRNA(Cys) + 14 tRNA(Gln) + 28 tRNA(Glu) + 39 tRNA(Gly) + 11 tRNA(His) + 52 tRNA(Ile) + 57 tRNA(Leu) + 28 tRNA(Lys) + 12 tRNA(Met) + 42 tRNA(Phe) + 26 tRNA(Pro) + 45 tRNA(Ser) + 29 tRNA(Thr) + 11 tRNA(Trp) + 31 tRNA(Tyr) + 42 tRNA(Val) + YBR132C_peptide  (cytoplasm)

18071. r_YBR145W_peptide_translation
   1410 H2O + 705 ATP + 705 GTP + 31 Ala-tRNA(Ala) + 9 Arg-tRNA(Arg) + 14 Asn-tRNA(Asn) + 15 Asp-tRNA(Asp) + 10 Cys-tRNA(Cys) + 10 Gln-tRNA(Gln) + 22 Glu-tRNA(Glu) + 40 Gly-tRNA(Gly) + 10 His-tRNA(His) + 26 Ile-tRNA(Ile) + 21 Leu-tRNA(Leu) + 22 Lys-tRNA(Lys) + 6 Met-tRNA(Met) + 13 Phe-tRNA(Phe) + 16 Pro-tRNA(Pro) + 19 Ser-tRNA(Ser) + 15 Thr-tRNA(Thr) + 5 Trp-tRNA(Trp) + 12 Tyr-tRNA(Tyr) + 36 Val-tRNA(Val) -> 1410 H+ + 1410 phosphate + 705 ADP + 705 GDP + 31 tRNA(Ala) + 9 tRNA(Arg) + 14 tRNA(Asn) + 15 tRNA(Asp) + 10 tRNA(Cys) + 10 tRNA(Gln) + 22 tRNA(Glu) + 40 tRNA(Gly) + 10 tRNA(His) + 26 tRNA(Ile) + 21 tRNA(Leu) + 22 tRNA(Lys) + 6 tRNA(Met) + 13 tRNA(Phe) + 16 tRNA(Pro) + 19 tRNA(Ser) + 15 tRNA(Thr) + 5 tRNA(Trp) + 12 tRNA(Tyr) + 36 tRNA(Val) + YBR145W_peptide  (cytoplasm)

18072. r_YBR147W_peptide_translation
   1190 H2O + 595 ATP + 595 GTP + 16 Ala-tRNA(Ala) + 7 Arg-tRNA(Arg) + 16 Asn-tRNA(Asn) + 10 Asp-tRNA(Asp) + 6 Cys-tRNA(Cys) + 11 Gln-tRNA(Gln) + 16 Glu-tRNA(Glu) + 16 Gly-tRNA(Gly) + His-tRNA(His) + 33 Ile-tRNA(Ile) + 42 Leu-tRNA(Leu) + 16 Lys-tRNA(Lys) + 9 Met-tRNA(Met) + 19 Phe-tRNA(Phe) + 14 Pro-tRNA(Pro) + 23 Ser-tRNA(Ser) + 7 Thr-tRNA(Thr) + 5 Trp-tRNA(Trp) + 12 Tyr-tRNA(Tyr) + 18 Val-tRNA(Val) -> 1190 H+ + 1190 phosphate + 595 ADP + 595 GDP + 16 tRNA(Ala) + 7 tRNA(Arg) + 16 tRNA(Asn) + 10 tRNA(Asp) + 6 tRNA(Cys) + 11 tRNA(Gln) + 16 tRNA(Glu) + 16 tRNA(Gly) + tRNA(His) + 33 tRNA(Ile) + 42 tRNA(Leu) + 16 tRNA(Lys) + 9 tRNA(Met) + 19 tRNA(Phe) + 14 tRNA(Pro) + 23 tRNA(Ser) + 7 tRNA(Thr) + 5 tRNA(Trp) + 12 tRNA(Tyr) + 18 tRNA(Val) + YBR147W_peptide  (cytoplasm)

18073. r_YBR149W_peptide_translation
   1382 H2O + 691 ATP + 691 GTP + 21 Ala-tRNA(Ala) + 13 Arg-tRNA(Arg) + 17 Asn-tRNA(Asn) + 19 Asp-tRNA(Asp) + 3 Cys-tRNA(Cys) + 7 Gln-tRNA(Gln) + 29 Glu-tRNA(Glu) + 19 Gly-tRNA(Gly) + 10 His-tRNA(His) + 24 Ile-tRNA(Ile) + 40 Leu-tRNA(Leu) + 26 Lys-tRNA(Lys) + 6 Met-tRNA(Met) + 12 Phe-tRNA(Phe) + 21 Pro-tRNA(Pro) + 20 Ser-tRNA(Ser) + 19 Thr-tRNA(Thr) + 4 Trp-tRNA(Trp) + 14 Tyr-tRNA(Tyr) + 21 Val-tRNA(Val) -> 1382 H+ + 1382 phosphate + 691 ADP + 691 GDP + 21 tRNA(Ala) + 13 tRNA(Arg) + 17 tRNA(Asn) + 19 tRNA(Asp) + 3 tRNA(Cys) + 7 tRNA(Gln) + 29 tRNA(Glu) + 19 tRNA(Gly) + 10 tRNA(His) + 24 tRNA(Ile) + 40 tRNA(Leu) + 26 tRNA(Lys) + 6 tRNA(Met) + 12 tRNA(Phe) + 21 tRNA(Pro) + 20 tRNA(Ser) + 19 tRNA(Thr) + 4 tRNA(Trp) + 14 tRNA(Tyr) + 21 tRNA(Val) + YBR149W_peptide  (cytoplasm)

18074. r_YBR153W_peptide_translation
   982 H2O + 491 ATP + 491 GTP + 10 Ala-tRNA(Ala) + 10 Arg-tRNA(Arg) + 12 Asn-tRNA(Asn) + 15 Asp-tRNA(Asp) + 4 Cys-tRNA(Cys) + 10 Gln-tRNA(Gln) + 11 Glu-tRNA(Glu) + 16 Gly-tRNA(Gly) + 6 His-tRNA(His) + 20 Ile-tRNA(Ile) + 23 Leu-tRNA(Leu) + 14 Lys-tRNA(Lys) + 6 Met-tRNA(Met) + 7 Phe-tRNA(Phe) + 17 Pro-tRNA(Pro) + 16 Ser-tRNA(Ser) + 20 Thr-tRNA(Thr) + 5 Trp-tRNA(Trp) + 4 Tyr-tRNA(Tyr) + 19 Val-tRNA(Val) -> 982 H+ + 982 phosphate + 491 ADP + 491 GDP + 10 tRNA(Ala) + 10 tRNA(Arg) + 12 tRNA(Asn) + 15 tRNA(Asp) + 4 tRNA(Cys) + 10 tRNA(Gln) + 11 tRNA(Glu) + 16 tRNA(Gly) + 6 tRNA(His) + 20 tRNA(Ile) + 23 tRNA(Leu) + 14 tRNA(Lys) + 6 tRNA(Met) + 7 tRNA(Phe) + 17 tRNA(Pro) + 16 tRNA(Ser) + 20 tRNA(Thr) + 5 tRNA(Trp) + 4 tRNA(Tyr) + 19 tRNA(Val) + YBR153W_peptide  (cytoplasm)

18075. r_YBR159W_peptide_translation
   1394 H2O + 697 ATP + 697 GTP + 24 Ala-tRNA(Ala) + 17 Arg-tRNA(Arg) + 14 Asn-tRNA(Asn) + 8 Asp-tRNA(Asp) + 5 Cys-tRNA(Cys) + 16 Gln-tRNA(Gln) + 21 Glu-tRNA(Glu) + 22 Gly-tRNA(Gly) + 5 His-tRNA(His) + 30 Ile-tRNA(Ile) + 38 Leu-tRNA(Leu) + 26 Lys-tRNA(Lys) + 8 Met-tRNA(Met) + 16 Phe-tRNA(Phe) + 10 Pro-tRNA(Pro) + 29 Ser-tRNA(Ser) + 23 Thr-tRNA(Thr) + 3 Trp-tRNA(Trp) + 10 Tyr-tRNA(Tyr) + 23 Val-tRNA(Val) -> 1394 H+ + 1394 phosphate + 697 ADP + 697 GDP + 24 tRNA(Ala) + 17 tRNA(Arg) + 14 tRNA(Asn) + 8 tRNA(Asp) + 5 tRNA(Cys) + 16 tRNA(Gln) + 21 tRNA(Glu) + 22 tRNA(Gly) + 5 tRNA(His) + 30 tRNA(Ile) + 38 tRNA(Leu) + 26 tRNA(Lys) + 8 tRNA(Met) + 16 tRNA(Phe) + 10 tRNA(Pro) + 29 tRNA(Ser) + 23 tRNA(Thr) + 3 tRNA(Trp) + 10 tRNA(Tyr) + 23 tRNA(Val) + YBR159W_peptide  (cytoplasm)

18076. r_YBR161W_peptide_translation
   1510 H2O + 755 ATP + 755 GTP + 11 Ala-tRNA(Ala) + 17 Arg-tRNA(Arg) + 20 Asn-tRNA(Asn) + 24 Asp-tRNA(Asp) + 5 Cys-tRNA(Cys) + 9 Gln-tRNA(Gln) + 15 Glu-tRNA(Glu) + 17 Gly-tRNA(Gly) + 12 His-tRNA(His) + 32 Ile-tRNA(Ile) + 33 Leu-tRNA(Leu) + 33 Lys-tRNA(Lys) + 8 Met-tRNA(Met) + 24 Phe-tRNA(Phe) + 20 Pro-tRNA(Pro) + 27 Ser-tRNA(Ser) + 25 Thr-tRNA(Thr) + 10 Trp-tRNA(Trp) + 23 Tyr-tRNA(Tyr) + 12 Val-tRNA(Val) -> 1510 H+ + 1510 phosphate + 755 ADP + 755 GDP + 11 tRNA(Ala) + 17 tRNA(Arg) + 20 tRNA(Asn) + 24 tRNA(Asp) + 5 tRNA(Cys) + 9 tRNA(Gln) + 15 tRNA(Glu) + 17 tRNA(Gly) + 12 tRNA(His) + 32 tRNA(Ile) + 33 tRNA(Leu) + 33 tRNA(Lys) + 8 tRNA(Met) + 24 tRNA(Phe) + 20 tRNA(Pro) + 27 tRNA(Ser) + 25 tRNA(Thr) + 10 tRNA(Trp) + 23 tRNA(Tyr) + 12 tRNA(Val) + YBR161W_peptide  (cytoplasm)

18077. r_YBR166C_peptide_translation
   1814 H2O + 907 ATP + 907 GTP + 29 Ala-tRNA(Ala) + 9 Arg-tRNA(Arg) + 20 Asn-tRNA(Asn) + 23 Asp-tRNA(Asp) + 7 Cys-tRNA(Cys) + 17 Gln-tRNA(Gln) + 29 Glu-tRNA(Glu) + 25 Gly-tRNA(Gly) + 13 His-tRNA(His) + 37 Ile-tRNA(Ile) + 43 Leu-tRNA(Leu) + 37 Lys-tRNA(Lys) + 9 Met-tRNA(Met) + 20 Phe-tRNA(Phe) + 15 Pro-tRNA(Pro) + 42 Ser-tRNA(Ser) + 22 Thr-tRNA(Thr) + 8 Trp-tRNA(Trp) + 20 Tyr-tRNA(Tyr) + 28 Val-tRNA(Val) -> 1814 H+ + 1814 phosphate + 907 ADP + 907 GDP + 29 tRNA(Ala) + 9 tRNA(Arg) + 20 tRNA(Asn) + 23 tRNA(Asp) + 7 tRNA(Cys) + 17 tRNA(Gln) + 29 tRNA(Glu) + 25 tRNA(Gly) + 13 tRNA(His) + 37 tRNA(Ile) + 43 tRNA(Leu) + 37 tRNA(Lys) + 9 tRNA(Met) + 20 tRNA(Phe) + 15 tRNA(Pro) + 42 tRNA(Ser) + 22 tRNA(Thr) + 8 tRNA(Trp) + 20 tRNA(Tyr) + 28 tRNA(Val) + YBR166C_peptide  (cytoplasm)

18078. r_YBR176W_peptide_translation
   1254 H2O + 627 ATP + 627 GTP + 16 Ala-tRNA(Ala) + 7 Arg-tRNA(Arg) + 12 Asn-tRNA(Asn) + 15 Asp-tRNA(Asp) + 7 Cys-tRNA(Cys) + 13 Gln-tRNA(Gln) + 15 Glu-tRNA(Glu) + 23 Gly-tRNA(Gly) + 5 His-tRNA(His) + 21 Ile-tRNA(Ile) + 26 Leu-tRNA(Leu) + 26 Lys-tRNA(Lys) + 15 Met-tRNA(Met) + 13 Phe-tRNA(Phe) + 8 Pro-tRNA(Pro) + 29 Ser-tRNA(Ser) + 24 Thr-tRNA(Thr) + 3 Trp-tRNA(Trp) + 10 Tyr-tRNA(Tyr) + 25 Val-tRNA(Val) -> 1254 H+ + 1254 phosphate + 627 ADP + 627 GDP + 16 tRNA(Ala) + 7 tRNA(Arg) + 12 tRNA(Asn) + 15 tRNA(Asp) + 7 tRNA(Cys) + 13 tRNA(Gln) + 15 tRNA(Glu) + 23 tRNA(Gly) + 5 tRNA(His) + 21 tRNA(Ile) + 26 tRNA(Leu) + 26 tRNA(Lys) + 15 tRNA(Met) + 13 tRNA(Phe) + 8 tRNA(Pro) + 29 tRNA(Ser) + 24 tRNA(Thr) + 3 tRNA(Trp) + 10 tRNA(Tyr) + 25 tRNA(Val) + YBR176W_peptide  (cytoplasm)

18079. r_YBR180W_peptide_translation
   2294 H2O + 1147 ATP + 1147 GTP + 43 Ala-tRNA(Ala) + 21 Arg-tRNA(Arg) + 23 Asn-tRNA(Asn) + 20 Asp-tRNA(Asp) + 8 Cys-tRNA(Cys) + 15 Gln-tRNA(Gln) + 20 Glu-tRNA(Glu) + 44 Gly-tRNA(Gly) + 12 His-tRNA(His) + 49 Ile-tRNA(Ile) + 59 Leu-tRNA(Leu) + 28 Lys-tRNA(Lys) + 17 Met-tRNA(Met) + 41 Phe-tRNA(Phe) + 30 Pro-tRNA(Pro) + 50 Ser-tRNA(Ser) + 30 Thr-tRNA(Thr) + 10 Trp-tRNA(Trp) + 20 Tyr-tRNA(Tyr) + 33 Val-tRNA(Val) -> 2294 H+ + 2294 phosphate + 1147 ADP + 1147 GDP + 43 tRNA(Ala) + 21 tRNA(Arg) + 23 tRNA(Asn) + 20 tRNA(Asp) + 8 tRNA(Cys) + 15 tRNA(Gln) + 20 tRNA(Glu) + 44 tRNA(Gly) + 12 tRNA(His) + 49 tRNA(Ile) + 59 tRNA(Leu) + 28 tRNA(Lys) + 17 tRNA(Met) + 41 tRNA(Phe) + 30 tRNA(Pro) + 50 tRNA(Ser) + 30 tRNA(Thr) + 10 tRNA(Trp) + 20 tRNA(Tyr) + 33 tRNA(Val) + YBR180W_peptide  (cytoplasm)

18080. r_YBR183W_peptide_translation
   1270 H2O + 635 ATP + 635 GTP + 16 Ala-tRNA(Ala) + 11 Arg-tRNA(Arg) + 11 Asn-tRNA(Asn) + 7 Asp-tRNA(Asp) + 5 Cys-tRNA(Cys) + 6 Gln-tRNA(Gln) + 17 Glu-tRNA(Glu) + 21 Gly-tRNA(Gly) + 9 His-tRNA(His) + 28 Ile-tRNA(Ile) + 38 Leu-tRNA(Leu) + 16 Lys-tRNA(Lys) + 7 Met-tRNA(Met) + 15 Phe-tRNA(Phe) + 12 Pro-tRNA(Pro) + 22 Ser-tRNA(Ser) + 16 Thr-tRNA(Thr) + 13 Trp-tRNA(Trp) + 20 Tyr-tRNA(Tyr) + 27 Val-tRNA(Val) -> 1270 H+ + 1270 phosphate + 635 ADP + 635 GDP + 16 tRNA(Ala) + 11 tRNA(Arg) + 11 tRNA(Asn) + 7 tRNA(Asp) + 5 tRNA(Cys) + 6 tRNA(Gln) + 17 tRNA(Glu) + 21 tRNA(Gly) + 9 tRNA(His) + 28 tRNA(Ile) + 38 tRNA(Leu) + 16 tRNA(Lys) + 7 tRNA(Met) + 15 tRNA(Phe) + 12 tRNA(Pro) + 22 tRNA(Ser) + 16 tRNA(Thr) + 13 tRNA(Trp) + 20 tRNA(Tyr) + 27 tRNA(Val) + YBR183W_peptide  (cytoplasm)

18081. r_YBR192W_peptide_translation
   1514 H2O + 757 ATP + 757 GTP + 26 Ala-tRNA(Ala) + 16 Arg-tRNA(Arg) + 15 Asn-tRNA(Asn) + 7 Asp-tRNA(Asp) + 3 Cys-tRNA(Cys) + 15 Gln-tRNA(Gln) + 25 Glu-tRNA(Glu) + 32 Gly-tRNA(Gly) + 6 His-tRNA(His) + 27 Ile-tRNA(Ile) + 29 Leu-tRNA(Leu) + 34 Lys-tRNA(Lys) + 10 Met-tRNA(Met) + 15 Phe-tRNA(Phe) + 15 Pro-tRNA(Pro) + 29 Ser-tRNA(Ser) + 27 Thr-tRNA(Thr) + 8 Trp-tRNA(Trp) + 15 Tyr-tRNA(Tyr) + 24 Val-tRNA(Val) -> 1514 H+ + 1514 phosphate + 757 ADP + 757 GDP + 26 tRNA(Ala) + 16 tRNA(Arg) + 15 tRNA(Asn) + 7 tRNA(Asp) + 3 tRNA(Cys) + 15 tRNA(Gln) + 25 tRNA(Glu) + 32 tRNA(Gly) + 6 tRNA(His) + 27 tRNA(Ile) + 29 tRNA(Leu) + 34 tRNA(Lys) + 10 tRNA(Met) + 15 tRNA(Phe) + 15 tRNA(Pro) + 29 tRNA(Ser) + 27 tRNA(Thr) + 8 tRNA(Trp) + 15 tRNA(Tyr) + 24 tRNA(Val) + YBR192W_peptide  (cytoplasm)

18082. r_YBR196C_peptide_translation
   2222 H2O + 1111 ATP + 1111 GTP + 48 Ala-tRNA(Ala) + 10 Arg-tRNA(Arg) + 37 Asn-tRNA(Asn) + 25 Asp-tRNA(Asp) + 20 Gln-tRNA(Gln) + 35 Glu-tRNA(Glu) + 41 Gly-tRNA(Gly) + 18 His-tRNA(His) + 30 Ile-tRNA(Ile) + 47 Leu-tRNA(Leu) + 40 Lys-tRNA(Lys) + 11 Met-tRNA(Met) + 34 Phe-tRNA(Phe) + 16 Pro-tRNA(Pro) + 38 Ser-tRNA(Ser) + 42 Thr-tRNA(Thr) + 9 Trp-tRNA(Trp) + 16 Tyr-tRNA(Tyr) + 38 Val-tRNA(Val) -> 2222 H+ + 2222 phosphate + 1111 ADP + 1111 GDP + 48 tRNA(Ala) + 10 tRNA(Arg) + 37 tRNA(Asn) + 25 tRNA(Asp) + 20 tRNA(Gln) + 35 tRNA(Glu) + 41 tRNA(Gly) + 18 tRNA(His) + 30 tRNA(Ile) + 47 tRNA(Leu) + 40 tRNA(Lys) + 11 tRNA(Met) + 34 tRNA(Phe) + 16 tRNA(Pro) + 38 tRNA(Ser) + 42 tRNA(Thr) + 9 tRNA(Trp) + 16 tRNA(Tyr) + 38 tRNA(Val) + YBR196C_peptide  (cytoplasm)

18083. r_YBR199W_peptide_translation
   1862 H2O + 931 ATP + 931 GTP + 19 Ala-tRNA(Ala) + 17 Arg-tRNA(Arg) + 31 Asn-tRNA(Asn) + 36 Asp-tRNA(Asp) + 8 Cys-tRNA(Cys) + 15 Gln-tRNA(Gln) + 41 Glu-tRNA(Glu) + 17 Gly-tRNA(Gly) + 11 His-tRNA(His) + 24 Ile-tRNA(Ile) + 40 Leu-tRNA(Leu) + 29 Lys-tRNA(Lys) + 12 Met-tRNA(Met) + 24 Phe-tRNA(Phe) + 22 Pro-tRNA(Pro) + 34 Ser-tRNA(Ser) + 21 Thr-tRNA(Thr) + 9 Trp-tRNA(Trp) + 32 Tyr-tRNA(Tyr) + 23 Val-tRNA(Val) -> 1862 H+ + 1862 phosphate + 931 ADP + 931 GDP + 19 tRNA(Ala) + 17 tRNA(Arg) + 31 tRNA(Asn) + 36 tRNA(Asp) + 8 tRNA(Cys) + 15 tRNA(Gln) + 41 tRNA(Glu) + 17 tRNA(Gly) + 11 tRNA(His) + 24 tRNA(Ile) + 40 tRNA(Leu) + 29 tRNA(Lys) + 12 tRNA(Met) + 24 tRNA(Phe) + 22 tRNA(Pro) + 34 tRNA(Ser) + 21 tRNA(Thr) + 9 tRNA(Trp) + 32 tRNA(Tyr) + 23 tRNA(Val) + YBR199W_peptide  (cytoplasm)

18084. r_YBR204C_peptide_translation
   1506 H2O + 753 ATP + 753 GTP + 18 Ala-tRNA(Ala) + 14 Arg-tRNA(Arg) + 22 Asn-tRNA(Asn) + 24 Asp-tRNA(Asp) + 9 Cys-tRNA(Cys) + 18 Gln-tRNA(Gln) + 25 Glu-tRNA(Glu) + 18 Gly-tRNA(Gly) + 10 His-tRNA(His) + 23 Ile-tRNA(Ile) + 40 Leu-tRNA(Leu) + 30 Lys-tRNA(Lys) + 7 Met-tRNA(Met) + 23 Phe-tRNA(Phe) + 15 Pro-tRNA(Pro) + 19 Ser-tRNA(Ser) + 14 Thr-tRNA(Thr) + 8 Trp-tRNA(Trp) + 10 Tyr-tRNA(Tyr) + 29 Val-tRNA(Val) -> 1506 H+ + 1506 phosphate + 753 ADP + 753 GDP + 18 tRNA(Ala) + 14 tRNA(Arg) + 22 tRNA(Asn) + 24 tRNA(Asp) + 9 tRNA(Cys) + 18 tRNA(Gln) + 25 tRNA(Glu) + 18 tRNA(Gly) + 10 tRNA(His) + 23 tRNA(Ile) + 40 tRNA(Leu) + 30 tRNA(Lys) + 7 tRNA(Met) + 23 tRNA(Phe) + 15 tRNA(Pro) + 19 tRNA(Ser) + 14 tRNA(Thr) + 8 tRNA(Trp) + 10 tRNA(Tyr) + 29 tRNA(Val) + YBR204C_peptide  (cytoplasm)

18085. r_YBR205W_peptide_translation
   1622 H2O + 811 ATP + 811 GTP + 12 Ala-tRNA(Ala) + 20 Arg-tRNA(Arg) + 15 Asn-tRNA(Asn) + 30 Asp-tRNA(Asp) + 7 Cys-tRNA(Cys) + 8 Gln-tRNA(Gln) + 18 Glu-tRNA(Glu) + 22 Gly-tRNA(Gly) + 14 His-tRNA(His) + 27 Ile-tRNA(Ile) + 29 Leu-tRNA(Leu) + 36 Lys-tRNA(Lys) + 10 Met-tRNA(Met) + 34 Phe-tRNA(Phe) + 20 Pro-tRNA(Pro) + 35 Ser-tRNA(Ser) + 18 Thr-tRNA(Thr) + 11 Trp-tRNA(Trp) + 19 Tyr-tRNA(Tyr) + 20 Val-tRNA(Val) -> 1622 H+ + 1622 phosphate + 811 ADP + 811 GDP + 12 tRNA(Ala) + 20 tRNA(Arg) + 15 tRNA(Asn) + 30 tRNA(Asp) + 7 tRNA(Cys) + 8 tRNA(Gln) + 18 tRNA(Glu) + 22 tRNA(Gly) + 14 tRNA(His) + 27 tRNA(Ile) + 29 tRNA(Leu) + 36 tRNA(Lys) + 10 tRNA(Met) + 34 tRNA(Phe) + 20 tRNA(Pro) + 35 tRNA(Ser) + 18 tRNA(Thr) + 11 tRNA(Trp) + 19 tRNA(Tyr) + 20 tRNA(Val) + YBR205W_peptide  (cytoplasm)

18086. r_YBR208C_peptide_translation
   7346 H2O + 3673 ATP + 3673 GTP + 127 Ala-tRNA(Ala) + 74 Arg-tRNA(Arg) + 82 Asn-tRNA(Asn) + 97 Asp-tRNA(Asp) + 31 Cys-tRNA(Cys) + 60 Gln-tRNA(Gln) + 127 Glu-tRNA(Glu) + 144 Gly-tRNA(Gly) + 23 His-tRNA(His) + 127 Ile-tRNA(Ile) + 156 Leu-tRNA(Leu) + 117 Lys-tRNA(Lys) + 27 Met-tRNA(Met) + 72 Phe-tRNA(Phe) + 102 Pro-tRNA(Pro) + 144 Ser-tRNA(Ser) + 95 Thr-tRNA(Thr) + 22 Trp-tRNA(Trp) + 65 Tyr-tRNA(Tyr) + 144 Val-tRNA(Val) -> 7346 H+ + 7346 phosphate + 3673 ADP + 3673 GDP + 127 tRNA(Ala) + 74 tRNA(Arg) + 82 tRNA(Asn) + 97 tRNA(Asp) + 31 tRNA(Cys) + 60 tRNA(Gln) + 127 tRNA(Glu) + 144 tRNA(Gly) + 23 tRNA(His) + 127 tRNA(Ile) + 156 tRNA(Leu) + 117 tRNA(Lys) + 27 tRNA(Met) + 72 tRNA(Phe) + 102 tRNA(Pro) + 144 tRNA(Ser) + 95 tRNA(Thr) + 22 tRNA(Trp) + 65 tRNA(Tyr) + 144 tRNA(Val) + YBR208C_peptide  (cytoplasm)

18087. r_YBR213W_peptide_translation
   1102 H2O + 551 ATP + 551 GTP + 11 Ala-tRNA(Ala) + 19 Arg-tRNA(Arg) + 11 Asn-tRNA(Asn) + 26 Asp-tRNA(Asp) + 8 Cys-tRNA(Cys) + 12 Gln-tRNA(Gln) + 17 Glu-tRNA(Glu) + 15 Gly-tRNA(Gly) + 6 His-tRNA(His) + 20 Ile-tRNA(Ile) + 35 Leu-tRNA(Leu) + 20 Lys-tRNA(Lys) + 6 Met-tRNA(Met) + 13 Phe-tRNA(Phe) + 13 Pro-tRNA(Pro) + 11 Ser-tRNA(Ser) + 8 Thr-tRNA(Thr) + 3 Trp-tRNA(Trp) + 10 Tyr-tRNA(Tyr) + 11 Val-tRNA(Val) -> 1102 H+ + 1102 phosphate + 551 ADP + 551 GDP + 11 tRNA(Ala) + 19 tRNA(Arg) + 11 tRNA(Asn) + 26 tRNA(Asp) + 8 tRNA(Cys) + 12 tRNA(Gln) + 17 tRNA(Glu) + 15 tRNA(Gly) + 6 tRNA(His) + 20 tRNA(Ile) + 35 tRNA(Leu) + 20 tRNA(Lys) + 6 tRNA(Met) + 13 tRNA(Phe) + 13 tRNA(Pro) + 11 tRNA(Ser) + 8 tRNA(Thr) + 3 tRNA(Trp) + 10 tRNA(Tyr) + 11 tRNA(Val) + YBR213W_peptide  (cytoplasm)

18088. r_YBR218C_peptide_translation
   4726 H2O + 2363 ATP + 2363 GTP + 102 Ala-tRNA(Ala) + 65 Arg-tRNA(Arg) + 46 Asn-tRNA(Asn) + 75 Asp-tRNA(Asp) + 12 Cys-tRNA(Cys) + 48 Gln-tRNA(Gln) + 75 Glu-tRNA(Glu) + 90 Gly-tRNA(Gly) + 30 His-tRNA(His) + 73 Ile-tRNA(Ile) + 109 Leu-tRNA(Leu) + 69 Lys-tRNA(Lys) + 26 Met-tRNA(Met) + 43 Phe-tRNA(Phe) + 55 Pro-tRNA(Pro) + 65 Ser-tRNA(Ser) + 62 Thr-tRNA(Thr) + 8 Trp-tRNA(Trp) + 32 Tyr-tRNA(Tyr) + 96 Val-tRNA(Val) -> 4726 H+ + 4726 phosphate + 2363 ADP + 2363 GDP + 102 tRNA(Ala) + 65 tRNA(Arg) + 46 tRNA(Asn) + 75 tRNA(Asp) + 12 tRNA(Cys) + 48 tRNA(Gln) + 75 tRNA(Glu) + 90 tRNA(Gly) + 30 tRNA(His) + 73 tRNA(Ile) + 109 tRNA(Leu) + 69 tRNA(Lys) + 26 tRNA(Met) + 43 tRNA(Phe) + 55 tRNA(Pro) + 65 tRNA(Ser) + 62 tRNA(Thr) + 8 tRNA(Trp) + 32 tRNA(Tyr) + 96 tRNA(Val) + YBR218C_peptide  (cytoplasm)

18089. r_YBR221C_peptide_translation
   1470 H2O + 735 ATP + 735 GTP + 40 Ala-tRNA(Ala) + 19 Arg-tRNA(Arg) + 11 Asn-tRNA(Asn) + 17 Asp-tRNA(Asp) + Cys-tRNA(Cys) + 10 Gln-tRNA(Gln) + 30 Glu-tRNA(Glu) + 23 Gly-tRNA(Gly) + 4 His-tRNA(His) + 20 Ile-tRNA(Ile) + 28 Leu-tRNA(Leu) + 19 Lys-tRNA(Lys) + 9 Met-tRNA(Met) + 20 Phe-tRNA(Phe) + 20 Pro-tRNA(Pro) + 27 Ser-tRNA(Ser) + 23 Thr-tRNA(Thr) + Trp-tRNA(Trp) + 12 Tyr-tRNA(Tyr) + 33 Val-tRNA(Val) -> 1470 H+ + 1470 phosphate + 735 ADP + 735 GDP + 40 tRNA(Ala) + 19 tRNA(Arg) + 11 tRNA(Asn) + 17 tRNA(Asp) + tRNA(Cys) + 10 tRNA(Gln) + 30 tRNA(Glu) + 23 tRNA(Gly) + 4 tRNA(His) + 20 tRNA(Ile) + 28 tRNA(Leu) + 19 tRNA(Lys) + 9 tRNA(Met) + 20 tRNA(Phe) + 20 tRNA(Pro) + 27 tRNA(Ser) + 23 tRNA(Thr) + tRNA(Trp) + 12 tRNA(Tyr) + 33 tRNA(Val) + YBR221C_peptide  (cytoplasm)

18090. r_YBR222C_peptide_translation
   2178 H2O + 1089 ATP + 1089 GTP + 35 Ala-tRNA(Ala) + 22 Arg-tRNA(Arg) + 35 Asn-tRNA(Asn) + 24 Asp-tRNA(Asp) + 5 Cys-tRNA(Cys) + 13 Gln-tRNA(Gln) + 25 Glu-tRNA(Glu) + 32 Gly-tRNA(Gly) + 12 His-tRNA(His) + 29 Ile-tRNA(Ile) + 43 Leu-tRNA(Leu) + 40 Lys-tRNA(Lys) + 15 Met-tRNA(Met) + 35 Phe-tRNA(Phe) + 35 Pro-tRNA(Pro) + 36 Ser-tRNA(Ser) + 41 Thr-tRNA(Thr) + 2 Trp-tRNA(Trp) + 18 Tyr-tRNA(Tyr) + 47 Val-tRNA(Val) -> 2178 H+ + 2178 phosphate + 1089 ADP + 1089 GDP + 35 tRNA(Ala) + 22 tRNA(Arg) + 35 tRNA(Asn) + 24 tRNA(Asp) + 5 tRNA(Cys) + 13 tRNA(Gln) + 25 tRNA(Glu) + 32 tRNA(Gly) + 12 tRNA(His) + 29 tRNA(Ile) + 43 tRNA(Leu) + 40 tRNA(Lys) + 15 tRNA(Met) + 35 tRNA(Phe) + 35 tRNA(Pro) + 36 tRNA(Ser) + 41 tRNA(Thr) + 2 tRNA(Trp) + 18 tRNA(Tyr) + 47 tRNA(Val) + YBR222C_peptide  (cytoplasm)

18091. r_YBR229C_peptide_translation
   3822 H2O + 1911 ATP + 1911 GTP + 44 Ala-tRNA(Ala) + 34 Arg-tRNA(Arg) + 64 Asn-tRNA(Asn) + 61 Asp-tRNA(Asp) + 6 Cys-tRNA(Cys) + 26 Gln-tRNA(Gln) + 56 Glu-tRNA(Glu) + 42 Gly-tRNA(Gly) + 35 His-tRNA(His) + 77 Ile-tRNA(Ile) + 76 Leu-tRNA(Leu) + 57 Lys-tRNA(Lys) + 25 Met-tRNA(Met) + 64 Phe-tRNA(Phe) + 50 Pro-tRNA(Pro) + 73 Ser-tRNA(Ser) + 58 Thr-tRNA(Thr) + 20 Trp-tRNA(Trp) + 39 Tyr-tRNA(Tyr) + 48 Val-tRNA(Val) -> 3822 H+ + 3822 phosphate + 1911 ADP + 1911 GDP + 44 tRNA(Ala) + 34 tRNA(Arg) + 64 tRNA(Asn) + 61 tRNA(Asp) + 6 tRNA(Cys) + 26 tRNA(Gln) + 56 tRNA(Glu) + 42 tRNA(Gly) + 35 tRNA(His) + 77 tRNA(Ile) + 76 tRNA(Leu) + 57 tRNA(Lys) + 25 tRNA(Met) + 64 tRNA(Phe) + 50 tRNA(Pro) + 73 tRNA(Ser) + 58 tRNA(Thr) + 20 tRNA(Trp) + 39 tRNA(Tyr) + 48 tRNA(Val) + YBR229C_peptide  (cytoplasm)

18092. r_YBR235W_peptide_translation
   4486 H2O + 2243 ATP + 2243 GTP + 64 Ala-tRNA(Ala) + 44 Arg-tRNA(Arg) + 52 Asn-tRNA(Asn) + 49 Asp-tRNA(Asp) + 16 Cys-tRNA(Cys) + 48 Gln-tRNA(Gln) + 39 Glu-tRNA(Glu) + 75 Gly-tRNA(Gly) + 17 His-tRNA(His) + 83 Ile-tRNA(Ile) + 127 Leu-tRNA(Leu) + 56 Lys-tRNA(Lys) + 28 Met-tRNA(Met) + 62 Phe-tRNA(Phe) + 57 Pro-tRNA(Pro) + 99 Ser-tRNA(Ser) + 82 Thr-tRNA(Thr) + 15 Trp-tRNA(Trp) + 31 Tyr-tRNA(Tyr) + 77 Val-tRNA(Val) -> 4486 H+ + 4486 phosphate + 2243 ADP + 2243 GDP + 64 tRNA(Ala) + 44 tRNA(Arg) + 52 tRNA(Asn) + 49 tRNA(Asp) + 16 tRNA(Cys) + 48 tRNA(Gln) + 39 tRNA(Glu) + 75 tRNA(Gly) + 17 tRNA(His) + 83 tRNA(Ile) + 127 tRNA(Leu) + 56 tRNA(Lys) + 28 tRNA(Met) + 62 tRNA(Phe) + 57 tRNA(Pro) + 99 tRNA(Ser) + 82 tRNA(Thr) + 15 tRNA(Trp) + 31 tRNA(Tyr) + 77 tRNA(Val) + YBR235W_peptide  (cytoplasm)

18093. r_YBR241C_peptide_translation
   1958 H2O + 979 ATP + 979 GTP + 44 Ala-tRNA(Ala) + 16 Arg-tRNA(Arg) + 16 Asn-tRNA(Asn) + 12 Asp-tRNA(Asp) + 8 Cys-tRNA(Cys) + 19 Gln-tRNA(Gln) + 19 Glu-tRNA(Glu) + 42 Gly-tRNA(Gly) + 9 His-tRNA(His) + 41 Ile-tRNA(Ile) + 51 Leu-tRNA(Leu) + 14 Lys-tRNA(Lys) + 13 Met-tRNA(Met) + 25 Phe-tRNA(Phe) + 19 Pro-tRNA(Pro) + 42 Ser-tRNA(Ser) + 31 Thr-tRNA(Thr) + 11 Trp-tRNA(Trp) + 24 Tyr-tRNA(Tyr) + 33 Val-tRNA(Val) -> 1958 H+ + 1958 phosphate + 979 ADP + 979 GDP + 44 tRNA(Ala) + 16 tRNA(Arg) + 16 tRNA(Asn) + 12 tRNA(Asp) + 8 tRNA(Cys) + 19 tRNA(Gln) + 19 tRNA(Glu) + 42 tRNA(Gly) + 9 tRNA(His) + 41 tRNA(Ile) + 51 tRNA(Leu) + 14 tRNA(Lys) + 13 tRNA(Met) + 25 tRNA(Phe) + 19 tRNA(Pro) + 42 tRNA(Ser) + 31 tRNA(Thr) + 11 tRNA(Trp) + 24 tRNA(Tyr) + 33 tRNA(Val) + YBR241C_peptide  (cytoplasm)

18094. r_YBR243C_peptide_translation
   1798 H2O + 899 ATP + 899 GTP + 29 Ala-tRNA(Ala) + 16 Arg-tRNA(Arg) + 18 Asn-tRNA(Asn) + 18 Asp-tRNA(Asp) + 10 Cys-tRNA(Cys) + 5 Gln-tRNA(Gln) + 13 Glu-tRNA(Glu) + 32 Gly-tRNA(Gly) + 10 His-tRNA(His) + 41 Ile-tRNA(Ile) + 65 Leu-tRNA(Leu) + 21 Lys-tRNA(Lys) + 16 Met-tRNA(Met) + 31 Phe-tRNA(Phe) + 25 Pro-tRNA(Pro) + 24 Ser-tRNA(Ser) + 17 Thr-tRNA(Thr) + 8 Trp-tRNA(Trp) + 19 Tyr-tRNA(Tyr) + 31 Val-tRNA(Val) -> 1798 H+ + 1798 phosphate + 899 ADP + 899 GDP + 29 tRNA(Ala) + 16 tRNA(Arg) + 18 tRNA(Asn) + 18 tRNA(Asp) + 10 tRNA(Cys) + 5 tRNA(Gln) + 13 tRNA(Glu) + 32 tRNA(Gly) + 10 tRNA(His) + 41 tRNA(Ile) + 65 tRNA(Leu) + 21 tRNA(Lys) + 16 tRNA(Met) + 31 tRNA(Phe) + 25 tRNA(Pro) + 24 tRNA(Ser) + 17 tRNA(Thr) + 8 tRNA(Trp) + 19 tRNA(Tyr) + 31 tRNA(Val) + YBR243C_peptide  (cytoplasm)

18095. r_YBR244W_peptide_translation
   654 H2O + 327 ATP + 327 GTP + 3 Ala-tRNA(Ala) + Arg-tRNA(Arg) + 8 Asn-tRNA(Asn) + 9 Asp-tRNA(Asp) + 4 Cys-tRNA(Cys) + 11 Gln-tRNA(Gln) + 10 Glu-tRNA(Glu) + 13 Gly-tRNA(Gly) + 7 Ile-tRNA(Ile) + 15 Leu-tRNA(Leu) + 22 Lys-tRNA(Lys) + 3 Met-tRNA(Met) + 13 Phe-tRNA(Phe) + 5 Pro-tRNA(Pro) + 14 Ser-tRNA(Ser) + 6 Thr-tRNA(Thr) + Trp-tRNA(Trp) + 7 Tyr-tRNA(Tyr) + 11 Val-tRNA(Val) -> 654 H+ + 654 phosphate + 327 ADP + 327 GDP + 3 tRNA(Ala) + tRNA(Arg) + 8 tRNA(Asn) + 9 tRNA(Asp) + 4 tRNA(Cys) + 11 tRNA(Gln) + 10 tRNA(Glu) + 13 tRNA(Gly) + 7 tRNA(Ile) + 15 tRNA(Leu) + 22 tRNA(Lys) + 3 tRNA(Met) + 13 tRNA(Phe) + 5 tRNA(Pro) + 14 tRNA(Ser) + 6 tRNA(Thr) + tRNA(Trp) + 7 tRNA(Tyr) + 11 tRNA(Val) + YBR244W_peptide  (cytoplasm)

18096. r_YBR248C_peptide_translation
   2214 H2O + 1107 ATP + 1107 GTP + 37 Ala-tRNA(Ala) + 20 Arg-tRNA(Arg) + 30 Asn-tRNA(Asn) + 34 Asp-tRNA(Asp) + 9 Cys-tRNA(Cys) + 16 Gln-tRNA(Gln) + 43 Glu-tRNA(Glu) + 50 Gly-tRNA(Gly) + 9 His-tRNA(His) + 33 Ile-tRNA(Ile) + 44 Leu-tRNA(Leu) + 43 Lys-tRNA(Lys) + 7 Met-tRNA(Met) + 24 Phe-tRNA(Phe) + 25 Pro-tRNA(Pro) + 34 Ser-tRNA(Ser) + 22 Thr-tRNA(Thr) + 4 Trp-tRNA(Trp) + 25 Tyr-tRNA(Tyr) + 44 Val-tRNA(Val) -> 2214 H+ + 2214 phosphate + 1107 ADP + 1107 GDP + 37 tRNA(Ala) + 20 tRNA(Arg) + 30 tRNA(Asn) + 34 tRNA(Asp) + 9 tRNA(Cys) + 16 tRNA(Gln) + 43 tRNA(Glu) + 50 tRNA(Gly) + 9 tRNA(His) + 33 tRNA(Ile) + 44 tRNA(Leu) + 43 tRNA(Lys) + 7 tRNA(Met) + 24 tRNA(Phe) + 25 tRNA(Pro) + 34 tRNA(Ser) + 22 tRNA(Thr) + 4 tRNA(Trp) + 25 tRNA(Tyr) + 44 tRNA(Val) + YBR248C_peptide  (cytoplasm)

18097. r_YBR249C_peptide_translation
   1486 H2O + 743 ATP + 743 GTP + 37 Ala-tRNA(Ala) + 17 Arg-tRNA(Arg) + 24 Asn-tRNA(Asn) + 20 Asp-tRNA(Asp) + 5 Cys-tRNA(Cys) + 14 Gln-tRNA(Gln) + 22 Glu-tRNA(Glu) + 35 Gly-tRNA(Gly) + 8 His-tRNA(His) + 25 Ile-tRNA(Ile) + 31 Leu-tRNA(Leu) + 23 Lys-tRNA(Lys) + 9 Met-tRNA(Met) + 9 Phe-tRNA(Phe) + 15 Pro-tRNA(Pro) + 21 Ser-tRNA(Ser) + 22 Thr-tRNA(Thr) + 2 Trp-tRNA(Trp) + 7 Tyr-tRNA(Tyr) + 25 Val-tRNA(Val) -> 1486 H+ + 1486 phosphate + 743 ADP + 743 GDP + 37 tRNA(Ala) + 17 tRNA(Arg) + 24 tRNA(Asn) + 20 tRNA(Asp) + 5 tRNA(Cys) + 14 tRNA(Gln) + 22 tRNA(Glu) + 35 tRNA(Gly) + 8 tRNA(His) + 25 tRNA(Ile) + 31 tRNA(Leu) + 23 tRNA(Lys) + 9 tRNA(Met) + 9 tRNA(Phe) + 15 tRNA(Pro) + 21 tRNA(Ser) + 22 tRNA(Thr) + 2 tRNA(Trp) + 7 tRNA(Tyr) + 25 tRNA(Val) + YBR249C_peptide  (cytoplasm)

18098. r_YBR252W_peptide_translation
   594 H2O + 297 ATP + 297 GTP + 16 Ala-tRNA(Ala) + 7 Arg-tRNA(Arg) + 3 Asn-tRNA(Asn) + 11 Asp-tRNA(Asp) + 7 Gln-tRNA(Gln) + 4 Glu-tRNA(Glu) + 17 Gly-tRNA(Gly) + His-tRNA(His) + 11 Ile-tRNA(Ile) + 7 Leu-tRNA(Leu) + 8 Lys-tRNA(Lys) + 4 Met-tRNA(Met) + 4 Phe-tRNA(Phe) + 4 Pro-tRNA(Pro) + 12 Ser-tRNA(Ser) + 12 Thr-tRNA(Thr) + 4 Tyr-tRNA(Tyr) + 16 Val-tRNA(Val) -> 594 H+ + 594 phosphate + 297 ADP + 297 GDP + 16 tRNA(Ala) + 7 tRNA(Arg) + 3 tRNA(Asn) + 11 tRNA(Asp) + 7 tRNA(Gln) + 4 tRNA(Glu) + 17 tRNA(Gly) + tRNA(His) + 11 tRNA(Ile) + 7 tRNA(Leu) + 8 tRNA(Lys) + 4 tRNA(Met) + 4 tRNA(Phe) + 4 tRNA(Pro) + 12 tRNA(Ser) + 12 tRNA(Thr) + 4 tRNA(Tyr) + 16 tRNA(Val) + YBR252W_peptide  (cytoplasm)

18099. r_YBR256C_peptide_translation
   958 H2O + 479 ATP + 479 GTP + 6 Ala-tRNA(Ala) + 7 Arg-tRNA(Arg) + 17 Asn-tRNA(Asn) + 14 Asp-tRNA(Asp) + 4 Cys-tRNA(Cys) + 11 Gln-tRNA(Gln) + 15 Glu-tRNA(Glu) + 22 Gly-tRNA(Gly) + 4 His-tRNA(His) + 28 Ile-tRNA(Ile) + 14 Leu-tRNA(Leu) + 14 Lys-tRNA(Lys) + 6 Met-tRNA(Met) + 9 Phe-tRNA(Phe) + 5 Pro-tRNA(Pro) + 18 Ser-tRNA(Ser) + 16 Thr-tRNA(Thr) + Trp-tRNA(Trp) + 6 Tyr-tRNA(Tyr) + 22 Val-tRNA(Val) -> 958 H+ + 958 phosphate + 479 ADP + 479 GDP + 6 tRNA(Ala) + 7 tRNA(Arg) + 17 tRNA(Asn) + 14 tRNA(Asp) + 4 tRNA(Cys) + 11 tRNA(Gln) + 15 tRNA(Glu) + 22 tRNA(Gly) + 4 tRNA(His) + 28 tRNA(Ile) + 14 tRNA(Leu) + 14 tRNA(Lys) + 6 tRNA(Met) + 9 tRNA(Phe) + 5 tRNA(Pro) + 18 tRNA(Ser) + 16 tRNA(Thr) + tRNA(Trp) + 6 tRNA(Tyr) + 22 tRNA(Val) + YBR256C_peptide  (cytoplasm)

18100. r_YBR263W_peptide_translation
   1966 H2O + 983 ATP + 983 GTP + 39 Ala-tRNA(Ala) + 20 Arg-tRNA(Arg) + 18 Asn-tRNA(Asn) + 21 Asp-tRNA(Asp) + 4 Cys-tRNA(Cys) + 19 Gln-tRNA(Gln) + 28 Glu-tRNA(Glu) + 43 Gly-tRNA(Gly) + 14 His-tRNA(His) + 29 Ile-tRNA(Ile) + 44 Leu-tRNA(Leu) + 35 Lys-tRNA(Lys) + 15 Met-tRNA(Met) + 18 Phe-tRNA(Phe) + 25 Pro-tRNA(Pro) + 43 Ser-tRNA(Ser) + 25 Thr-tRNA(Thr) + 3 Trp-tRNA(Trp) + 19 Tyr-tRNA(Tyr) + 29 Val-tRNA(Val) -> 1966 H+ + 1966 phosphate + 983 ADP + 983 GDP + 39 tRNA(Ala) + 20 tRNA(Arg) + 18 tRNA(Asn) + 21 tRNA(Asp) + 4 tRNA(Cys) + 19 tRNA(Gln) + 28 tRNA(Glu) + 43 tRNA(Gly) + 14 tRNA(His) + 29 tRNA(Ile) + 44 tRNA(Leu) + 35 tRNA(Lys) + 15 tRNA(Met) + 18 tRNA(Phe) + 25 tRNA(Pro) + 43 tRNA(Ser) + 25 tRNA(Thr) + 3 tRNA(Trp) + 19 tRNA(Tyr) + 29 tRNA(Val) + YBR263W_peptide  (cytoplasm)

18101. r_YBR265W_peptide_translation
   1286 H2O + 643 ATP + 643 GTP + 25 Ala-tRNA(Ala) + 14 Arg-tRNA(Arg) + 12 Asn-tRNA(Asn) + 16 Asp-tRNA(Asp) + 10 Cys-tRNA(Cys) + 13 Gln-tRNA(Gln) + 22 Glu-tRNA(Glu) + 21 Gly-tRNA(Gly) + 6 His-tRNA(His) + 22 Ile-tRNA(Ile) + 36 Leu-tRNA(Leu) + 20 Lys-tRNA(Lys) + 7 Met-tRNA(Met) + 16 Phe-tRNA(Phe) + 12 Pro-tRNA(Pro) + 17 Ser-tRNA(Ser) + 18 Thr-tRNA(Thr) + 4 Trp-tRNA(Trp) + 12 Tyr-tRNA(Tyr) + 18 Val-tRNA(Val) -> 1286 H+ + 1286 phosphate + 643 ADP + 643 GDP + 25 tRNA(Ala) + 14 tRNA(Arg) + 12 tRNA(Asn) + 16 tRNA(Asp) + 10 tRNA(Cys) + 13 tRNA(Gln) + 22 tRNA(Glu) + 21 tRNA(Gly) + 6 tRNA(His) + 22 tRNA(Ile) + 36 tRNA(Leu) + 20 tRNA(Lys) + 7 tRNA(Met) + 16 tRNA(Phe) + 12 tRNA(Pro) + 17 tRNA(Ser) + 18 tRNA(Thr) + 4 tRNA(Trp) + 12 tRNA(Tyr) + 18 tRNA(Val) + YBR265W_peptide  (cytoplasm)

18102. r_YBR281C_peptide_translation
   3518 H2O + 1759 ATP + 1759 GTP + 36 Ala-tRNA(Ala) + 25 Arg-tRNA(Arg) + 57 Asn-tRNA(Asn) + 47 Asp-tRNA(Asp) + 11 Cys-tRNA(Cys) + 41 Gln-tRNA(Gln) + 54 Glu-tRNA(Glu) + 57 Gly-tRNA(Gly) + 20 His-tRNA(His) + 73 Ile-tRNA(Ile) + 92 Leu-tRNA(Leu) + 51 Lys-tRNA(Lys) + 9 Met-tRNA(Met) + 35 Phe-tRNA(Phe) + 29 Pro-tRNA(Pro) + 93 Ser-tRNA(Ser) + 53 Thr-tRNA(Thr) + 16 Trp-tRNA(Trp) + 27 Tyr-tRNA(Tyr) + 53 Val-tRNA(Val) -> 3518 H+ + 3518 phosphate + 1759 ADP + 1759 GDP + 36 tRNA(Ala) + 25 tRNA(Arg) + 57 tRNA(Asn) + 47 tRNA(Asp) + 11 tRNA(Cys) + 41 tRNA(Gln) + 54 tRNA(Glu) + 57 tRNA(Gly) + 20 tRNA(His) + 73 tRNA(Ile) + 92 tRNA(Leu) + 51 tRNA(Lys) + 9 tRNA(Met) + 35 tRNA(Phe) + 29 tRNA(Pro) + 93 tRNA(Ser) + 53 tRNA(Thr) + 16 tRNA(Trp) + 27 tRNA(Tyr) + 53 tRNA(Val) + YBR281C_peptide  (cytoplasm)

18103. r_YBR291C_peptide_translation
   1202 H2O + 601 ATP + 601 GTP + 27 Ala-tRNA(Ala) + 14 Arg-tRNA(Arg) + 8 Asn-tRNA(Asn) + 14 Asp-tRNA(Asp) + 4 Cys-tRNA(Cys) + 7 Gln-tRNA(Gln) + 9 Glu-tRNA(Glu) + 28 Gly-tRNA(Gly) + 2 His-tRNA(His) + 18 Ile-tRNA(Ile) + 30 Leu-tRNA(Leu) + 23 Lys-tRNA(Lys) + 8 Met-tRNA(Met) + 14 Phe-tRNA(Phe) + 11 Pro-tRNA(Pro) + 26 Ser-tRNA(Ser) + 25 Thr-tRNA(Thr) + Trp-tRNA(Trp) + 11 Tyr-tRNA(Tyr) + 20 Val-tRNA(Val) -> 1202 H+ + 1202 phosphate + 601 ADP + 601 GDP + 27 tRNA(Ala) + 14 tRNA(Arg) + 8 tRNA(Asn) + 14 tRNA(Asp) + 4 tRNA(Cys) + 7 tRNA(Gln) + 9 tRNA(Glu) + 28 tRNA(Gly) + 2 tRNA(His) + 18 tRNA(Ile) + 30 tRNA(Leu) + 23 tRNA(Lys) + 8 tRNA(Met) + 14 tRNA(Phe) + 11 tRNA(Pro) + 26 tRNA(Ser) + 25 tRNA(Thr) + tRNA(Trp) + 11 tRNA(Tyr) + 20 tRNA(Val) + YBR291C_peptide  (cytoplasm)

18104. r_YBR293W_peptide_translation
   1902 H2O + 951 ATP + 951 GTP + 27 Ala-tRNA(Ala) + 16 Arg-tRNA(Arg) + 21 Asn-tRNA(Asn) + 9 Asp-tRNA(Asp) + 8 Cys-tRNA(Cys) + 13 Gln-tRNA(Gln) + 7 Glu-tRNA(Glu) + 39 Gly-tRNA(Gly) + 3 His-tRNA(His) + 49 Ile-tRNA(Ile) + 74 Leu-tRNA(Leu) + 20 Lys-tRNA(Lys) + 11 Met-tRNA(Met) + 33 Phe-tRNA(Phe) + 14 Pro-tRNA(Pro) + 58 Ser-tRNA(Ser) + 31 Thr-tRNA(Thr) + 6 Trp-tRNA(Trp) + 14 Tyr-tRNA(Tyr) + 22 Val-tRNA(Val) -> 1902 H+ + 1902 phosphate + 951 ADP + 951 GDP + 27 tRNA(Ala) + 16 tRNA(Arg) + 21 tRNA(Asn) + 9 tRNA(Asp) + 8 tRNA(Cys) + 13 tRNA(Gln) + 7 tRNA(Glu) + 39 tRNA(Gly) + 3 tRNA(His) + 49 tRNA(Ile) + 74 tRNA(Leu) + 20 tRNA(Lys) + 11 tRNA(Met) + 33 tRNA(Phe) + 14 tRNA(Pro) + 58 tRNA(Ser) + 31 tRNA(Thr) + 6 tRNA(Trp) + 14 tRNA(Tyr) + 22 tRNA(Val) + YBR293W_peptide  (cytoplasm)

18105. r_YBR294W_peptide_translation
   3442 H2O + 1721 ATP + 1721 GTP + 58 Ala-tRNA(Ala) + 31 Arg-tRNA(Arg) + 41 Asn-tRNA(Asn) + 43 Asp-tRNA(Asp) + 14 Cys-tRNA(Cys) + 18 Gln-tRNA(Gln) + 43 Glu-tRNA(Glu) + 46 Gly-tRNA(Gly) + 15 His-tRNA(His) + 63 Ile-tRNA(Ile) + 75 Leu-tRNA(Leu) + 50 Lys-tRNA(Lys) + 12 Met-tRNA(Met) + 46 Phe-tRNA(Phe) + 39 Pro-tRNA(Pro) + 81 Ser-tRNA(Ser) + 57 Thr-tRNA(Thr) + 16 Trp-tRNA(Trp) + 38 Tyr-tRNA(Tyr) + 74 Val-tRNA(Val) -> 3442 H+ + 3442 phosphate + 1721 ADP + 1721 GDP + 58 tRNA(Ala) + 31 tRNA(Arg) + 41 tRNA(Asn) + 43 tRNA(Asp) + 14 tRNA(Cys) + 18 tRNA(Gln) + 43 tRNA(Glu) + 46 tRNA(Gly) + 15 tRNA(His) + 63 tRNA(Ile) + 75 tRNA(Leu) + 50 tRNA(Lys) + 12 tRNA(Met) + 46 tRNA(Phe) + 39 tRNA(Pro) + 81 tRNA(Ser) + 57 tRNA(Thr) + 16 tRNA(Trp) + 38 tRNA(Tyr) + 74 tRNA(Val) + YBR294W_peptide  (cytoplasm)

18106. r_YBR295W_peptide_translation
   4870 H2O + 2435 ATP + 2435 GTP + 75 Ala-tRNA(Ala) + 55 Arg-tRNA(Arg) + 51 Asn-tRNA(Asn) + 54 Asp-tRNA(Asp) + 42 Cys-tRNA(Cys) + 31 Gln-tRNA(Gln) + 76 Glu-tRNA(Glu) + 88 Gly-tRNA(Gly) + 29 His-tRNA(His) + 95 Ile-tRNA(Ile) + 96 Leu-tRNA(Leu) + 77 Lys-tRNA(Lys) + 20 Met-tRNA(Met) + 39 Phe-tRNA(Phe) + 34 Pro-tRNA(Pro) + 136 Ser-tRNA(Ser) + 80 Thr-tRNA(Thr) + 6 Trp-tRNA(Trp) + 24 Tyr-tRNA(Tyr) + 109 Val-tRNA(Val) -> 4870 H+ + 4870 phosphate + 2435 ADP + 2435 GDP + 75 tRNA(Ala) + 55 tRNA(Arg) + 51 tRNA(Asn) + 54 tRNA(Asp) + 42 tRNA(Cys) + 31 tRNA(Gln) + 76 tRNA(Glu) + 88 tRNA(Gly) + 29 tRNA(His) + 95 tRNA(Ile) + 96 tRNA(Leu) + 77 tRNA(Lys) + 20 tRNA(Met) + 39 tRNA(Phe) + 34 tRNA(Pro) + 136 tRNA(Ser) + 80 tRNA(Thr) + 6 tRNA(Trp) + 24 tRNA(Tyr) + 109 tRNA(Val) + YBR295W_peptide  (cytoplasm)